AGORA2 Klebsiella pneumoniae subsp pneumoniae KPNIH22: Biotin metabolism
Organism: Klebsiella pneumoniae subsp pneumoniae KPNIH22
19 reactions and 17 genes.
Reactions are grouped by the subsystem they have in other AGORA2 strains.

- L-alanine + H+ + Pimeloyl-CoA <-> 8-Amino-7-oxononanoate + CO2 + CoA in the cytoplasm. 8-amino-7-oxononanoate synthase (EC 2.3.1.47), no gene assigned. MetaNetX MNXR733.
- 8-Amino-7-oxononanoate + S-Adenosyl-L-methionine <-> S-Adenosyl-4-methylthio-2-oxobutanoate + 7,8-Diaminononanoate in the cytoplasm. adenosylmethionine-8-amino-7-oxononanoate transaminase (EC 2.6.1.62), encoded by 1168063.3.2943.peg or 1168063.3.5419.peg. MetaNetX MNXR700.
- ATP + CO2 + 7,8-Diaminononanoate -> ADP + Dethiobiotin + 3 H+ + phosphate in the cytoplasm. dethiobiotin synthase (EC 6.3.3.3), encoded by 1168063.3.2939.peg or 1168063.3.4429.peg. MetaNetX MNXR1455.
- S-Adenosyl-L-methionine + Dethiobiotin + Sulfur -> Biotin + 5-Deoxyadenosine + H+ + L-methionine in the cytoplasm. Biotin synthase (EC 2.8.1.6), encoded by 1168063.3.2942.peg. MetaNetX MNXR81823.
- Biotin amide + H2O <-> Biotin + Ammonium in the cytoplasm. Biotin-amide amidohydrolase, encoded by WP_002883011.1 or KPNIH22_RS17465 or KPNIH22_RS11450.
- d-biotin d-sulfoxide + H+ + NADH -> Biotin + H2O + NAD+ in the cytoplasm. Biotin sulfoxide reductase (EC 1.-.-.-), encoded by WP_004151652.1 or KPNIH22_RS22715 or WP_004152428.1 or KPNIH22_RS02515. MetaNetX MNXR26767.
- d-biotin d-sulfoxide + H+ + NADPH -> Biotin + H2O + NADP+ in the cytoplasm. Biotin sulfoxide reductase (EC 1.-.-.-), encoded by KPNIH22_RS02515 or WP_004152428.1 or KPNIH22_RS22715 or WP_004151652.1. MetaNetX MNXR26768.
- Holocarboxylase (biotin covalent bound to Lys residue of apoC) + ATP + Bicarbonate -> ADP + Carboxybiotin-carboxyl-carrier protein + H+ + phosphate in the cytoplasm. biotin-carboxyl-carrier-protein:carbon-dioxide ligase (ADP-forming), encoded by (KPNIH22_RS00620 and KPNIH22_RS20495 and unknown gene and KPNIH22_RS20490) or WP_004143002.1.
- Biocytin + H2O -> Biotin + L-lysine in the cytoplasm. Biotinidase (Biotin) (EC 3.5.1.12), encoded by KPNIH22_RS17465 or KPNIH22_RS11450 or WP_002883011.1. MetaNetX MNXR96331.
- S-Adenosyl-L-methionine + Malonyl-CoA -> S-Adenosyl-L-homocysteine + Malonyl-CoA methyl ester in the cytoplasm. Malonyl-CoA methyltransferase BioC (EC 2.1.1.197), no gene assigned.
- H+ + Malonyl-[acyl-carrier protein] + Malonyl-CoA methyl ester -> 3-ketoglutaryl-ACP methyl ester + CO2 + CoA in the cytoplasm. Malonyl-CoA condensation catalyzed by FabH, no gene assigned.
- 3-ketoglutaryl-ACP methyl ester + H+ + NADPH -> 3-hydroxyglutaryl-ACP methyl ester + NADP+ in the cytoplasm. 3-ketoacyl-ACP-reductase (FabG), no gene assigned.
- 3-hydroxyglutaryl-ACP methyl ester -> Enoylglutaryl-ACP methyl ester + H2O in the cytoplasm. 3-hydroxyacyl-ACP-dehydratase (FabZ), no gene assigned.
- Enoylglutaryl-ACP methyl ester + H+ + NADPH -> Glutaryl-ACP methyl ester + NADP+ in the cytoplasm. Enoyl-ACP-reductase (FabI), no gene assigned.
- Glutaryl-ACP methyl ester + H+ + Malonyl-[acyl-carrier protein] -> 3-ketopimeloyl-ACP methyl ester + acyl carrier protein + CO2 in the cytoplasm. Glutaryl-ACP condensation catalyzed by FabB or FabF, no gene assigned.
- 3-ketopimeloyl-ACP methyl ester + H+ + NADPH -> 3-hydroxypimeloyl-ACP methyl ester + NADP+ in the cytoplasm. 3-ketoacyl-ACP-reductase (FabG), no gene assigned.
- 3-hydroxypimeloyl-ACP methyl ester -> Enoylpimeloyl-ACP methyl ester + H2O in the cytoplasm. 3-hydroxyacyl-ACP-dehydratase (FabZ), no gene assigned.
- Enoylpimeloyl-ACP methyl ester + H+ + NADPH -> NADP+ + Pimeloyl-ACP methyl ester in the cytoplasm. Enoyl-ACP-reductase (FabI), no gene assigned.
- H2O + Pimeloyl-ACP methyl ester -> H+ + methanol + Pimeloyl-ACP in the cytoplasm. Cleavage of ester from pimeloyl-ACP methyl ester (BioH) (EC 3.1.1.85), encoded by 1168063.3.3776_4.peg.

Genes: 1168063.3.2943.peg, 1168063.3.5419.peg, WP_002883011.1, KPNIH22_RS17465, KPNIH22_RS11450, WP_004151652.1, KPNIH22_RS22715, WP_004152428.1, KPNIH22_RS02515, KPNIH22_RS00620, KPNIH22_RS20495, KPNIH22_RS20490, WP_004143002.1, 1168063.3.2942.peg, 1168063.3.2939.peg, 1168063.3.4429.peg, 1168063.3.3776_4.peg